ABC transporters - Wolbachia endosymbiont of Drosophila willistoni
KEGG pathway wenw02010
Organism: Wolbachia endosymbiont of Drosophila willistoni (Prokaryotes > Bacteria > Alphaproteobacteria > Wolbachia)
Derived from the reference map by orthology, which does not show that the pathway is active here.
Only part of this genome's gene assignments is listed here.
Class: Environmental Information Processing > Membrane transport

Interactions and regulation (reference wiring, genes placed by orthology)
Orthophosphate is linked to the complex of pstB + pstC (relation type not given).
Heme is linked to ccmA (relation type not given).
Zinc cation is linked to ABL518_04355 [znuB] (relation type not given).

Genes
pstB (ABL518_04330): phosphate ABC transporter ATP-binding protein PstB [K02036; EC 7.3.2.1]
pstC (ABL518_02950): phosphate transport system permease protein [K02037]
ccmA (ABL518_04130): heme exporter protein A [K02193; EC 7.6.2.5]
ABL518_04355: metal ABC transporter permease [K09816]
